A KEGG organism pathway
Organism: Streptomyces sp. CA-256286 (Prokaryotes > Bacteria > Actinomycetota > Streptomyces)
Projected from a reference pathway through KEGG orthologs, so not all of it need apply to this organism.
Only part of this genome's gene assignments is listed here.

## Reaction sequence 1 (genes listed for only part of it)
1. 3-Methyl-2-oxobutanoic acid + Acetyl-CoA => alpha-Isopropylmalate. Reaction R01213.
2. alpha-Isopropylmalate <=> (2R,3S)-3-Isopropylmalate. alpha-Isopropylmalate <=> 2-Isopropylmaleate + H2O (R03968, EC 4.2.1.33). Catalysed by 3-isopropylmalate/(R)-2-methylmalate dehydratase large subunit: leuC (JHY03_52480); 3-isopropylmalate/(R)-2-methylmalate dehydratase small subunit: leuD (JHY03_52490). Then: (2R,3S)-3-Isopropylmalate <=> 2-Isopropylmaleate + H2O (R04001, EC 4.2.1.33). Catalysed by 3-isopropylmalate/(R)-2-methylmalate dehydratase large subunit: leuC; 3-isopropylmalate/(R)-2-methylmalate dehydratase small subunit: leuD.
3. (2R,3S)-3-Isopropylmalate => 4-Methyl-2-oxopentanoate. (2R,3S)-3-Isopropylmalate + NAD+ <=> (2S)-2-Isopropyl-3-oxosuccinate + NADH + H+ (R04426, EC 1.1.1.85). Catalysed by 3-isopropylmalate dehydrogenase: JHY03_51820. Then: 4-Methyl-2-oxopentanoate + CO2 <=> (2S)-2-Isopropyl-3-oxosuccinate (R01652). Non-enzymatic.

## Reaction sequence 2 (genes listed for only part of it)
1. Pyruvate => (R)-2-Methylmalate. Reaction R07399.
2. (R)-2-Methylmalate => 2-Methylmaleate. (R)-2-Methylmalate <=> 2-Methylmaleate + H2O (R03896, EC 4.2.1.35). Catalysed by 3-isopropylmalate/(R)-2-methylmalate dehydratase large subunit: leuC; 3-isopropylmalate/(R)-2-methylmalate dehydratase small subunit: leuD.
3. 2-Methylmaleate => D-erythro-3-Methylmalate. 2-Methylmaleate + H2O <=> D-erythro-3-Methylmalate (R03898, EC 4.2.1.35). Catalysed by 3-isopropylmalate/(R)-2-methylmalate dehydratase large subunit: leuC; 3-isopropylmalate/(R)-2-methylmalate dehydratase small subunit: leuD.
4. D-erythro-3-Methylmalate => 2-Oxobutanoate. 2-Oxobutanoate + CO2 + NADH + H+ <=> D-erythro-3-Methylmalate + NAD+ (R00994, EC 1.1.1.85). Catalysed by 3-isopropylmalate dehydrogenase: JHY03_51820.

## Further reactions
- Pyruvate => (S)-2-Acetolactate. (S)-2-Acetolactate + CO2 <=> 2 Pyruvate (R00226, EC 2.2.1.6). Catalysed by acetolactate synthase I/III small subunit: JHY03_51660.
- 3-Methyl-2-oxobutanoic acid => L-Valine. L-Valine + 2-Oxoglutarate <=> 3-Methyl-2-oxobutanoic acid + L-Glutamate (R01214, EC 2.6.1.42). Catalysed by branched-chain amino acid aminotransferase: JHY03_09720.
- 2-Oxobutanoate => (S)-2-Aceto-2-hydroxybutanoate. Pyruvate + 2-Oxobutanoate <=> (S)-2-Aceto-2-hydroxybutanoate + CO2 (R08648, EC 2.2.1.6). Catalysed by acetolactate synthase I/III small subunit: JHY03_51660.
- (S)-3-Methyl-2-oxopentanoic acid => L-Isoleucine. L-Isoleucine + 2-Oxoglutarate <=> (S)-3-Methyl-2-oxopentanoic acid + L-Glutamate (R02199, EC 2.6.1.42). Catalysed by branched-chain amino acid aminotransferase: JHY03_09720.
- L-Leucine <=> 4-Methyl-2-oxopentanoate. L-Leucine + 2-Oxoglutarate <=> 4-Methyl-2-oxopentanoate + L-Glutamate (R01090, EC 2.6.1.42). Catalysed by branched-chain amino acid aminotransferase: JHY03_09720.

The pathway described above: Valine, leucine and isoleucine biosynthesis - Streptomyces sp. CA-256286
KEGG pathway stcz00290
Class: Metabolism > Amino acid metabolism

## Modules complete in this genome
- Valine/isoleucine biosynthesis, pyruvate => valine / 2-oxobutanoate => isoleucine (M00019)
- Isoleucine biosynthesis, threonine => 2-oxobutanoate => isoleucine (M00570)
- Leucine biosynthesis, 2-oxoisovalerate => 2-oxoisocaproate (M00432)
